Bacteroidota (hariszaf/metabolic_toy_model): Reactions with no subsystem (part 2 of 2)
Organism: an organism or community that the file does not name
180 reactions and 212 genes.

92. (S)-Malate:oxygen oxidoreductase (rxn00264_c0), EC 1.1.3.3
   O2 + L-Malate -> H2O2 + Oxaloacetate  (cytosol)
   Genes: ENSB:mshtzz0NNrM4lj6

93. NAD kinase (dTTP) (rxn10060_c0), EC 2.7.1.23
   NAD + TTP -> NADP + H+ + dTDP  (cytosol)
   Genes: ENSB:2tjd3hs4JVHaq3P

94. methionyl aminopeptidase (rxn12638_c0)
   H2O + gly-pro-L -> Glycine + L-Proline  (cytosol)
   Genes: ENSB:06e9eb33P14tpnv or ENSB:DnDtuH9ClDhkG78 or ENSB:ViRXVv-PG_B1X5W

95. FACOAL150(anteiso) (rxn05248_c0), EC 6.2.1.3
   ATP + CoA + fa4 -> PPi + AMP + fa4coa  (cytosol)
   Genes: ENSB:IzvHwDQa8ANRJDq or ENSB:83l_wPdW8FarK-P

96. N-Acetyl-D-glucosamine(anhydrous)N-Acetylmuramyl-tetrapeptide beta -1,4-N-acetylglucosaminidase (rxn08078_c0)
   H2O + N-Acetyl-D-glucosamine(anhydrous)N-Acetylmuramyl-tetrapeptide <-> N-Acetyl-D-glucosamine + 1,6-anhydrous-N-Acetylmuramyl-tetrapeptide  (cytosol)
   Genes: ENSB:2fdAoSCdz8RHzT5

97. anhydrous-N-Acetylmuramyl-tetrapeptide amidase (rxn08124_c0)
   H2O + 1,6-anhydrous-N-Acetylmuramyl-tetrapeptide <-> L-alanine-D-glutamate-meso-2,6-diaminoheptanedioate-D-alanine + 1,6-anhydrous-N-Acetylmuramate  (cytosol)
   Genes: ENSB:WSxHYKI1Jc7oQV1 or ENSB:cJlEFAh9P2YHqaH

98. N-Acetyl-D-glucosamine(anhydrous)N-Acetylmuramyl-tetrapeptide amidase (rxn08076_c0)
   H2O + N-Acetyl-D-glucosamine(anhydrous)N-Acetylmuramyl-tetrapeptide <-> L-alanine-D-glutamate-meso-2,6-diaminoheptanedioate-D-alanine + N-Acetyl-D-glucosamine(anhydrous)N-Acetylmuramic acid  (cytosol)
   Genes: ENSB:WSxHYKI1Jc7oQV1 or ENSB:cJlEFAh9P2YHqaH

99. N-Acetyl-D-glucosamine(anhydrous)N-Acetylmuramyl-tripeptide amidase (rxn08073_c0)
   H2O + N-Acetyl-D-glucosamine(anhydrous)N-Acetylmuramyl-tripeptide <-> L-alanine-D-glutamate-meso-2,6-diaminoheptanedioate + N-Acetyl-D-glucosamine(anhydrous)N-Acetylmuramic acid  (cytosol)
   Genes: ENSB:WSxHYKI1Jc7oQV1 or ENSB:cJlEFAh9P2YHqaH

100. anhydrous-N-Acetylmuramyl-tripeptide amidase (rxn08123_c0)
   H2O + 1,6-anhydrous-N-Acetylmuramyl-tripeptide <-> L-alanine-D-glutamate-meso-2,6-diaminoheptanedioate + 1,6-anhydrous-N-Acetylmuramate  (cytosol)
   Genes: ENSB:WSxHYKI1Jc7oQV1 or ENSB:cJlEFAh9P2YHqaH

101. 1,6-anhydrous-N-Acetylmuramate kinase (rxn08136_c0)
   H2O + ATP + 1,6-anhydrous-N-Acetylmuramate -> ADP + MurNAc 6-phosphate  (cytosol)
   Genes: ENSB:fxj8_Gg3L6OFxHP

102. isopentadecanoyl-Diacylglycerol kinase (rxn10256_c0), EC 2.7.1.107
   ATP + 1,2-Diisopentadecanoyl-sn-glycerol <-> ADP + 1,2-diisopentadecanoyl-sn-glycerol 3-phosphate  (cytosol)
   Genes: ENSB:6nrl2BhBbFBGt74

103. isopentadecanoyl-phosphatidate cytidylyltransferase (rxn10223_c0), EC 2.7.7.41
   CTP + 1,2-diisopentadecanoyl-sn-glycerol 3-phosphate -> PPi + H+ + CDP-1,2-diisopentadecanoylglycerol  (cytosol)
   Genes: ENSB:8II4y1KJPapMGZp

104. diacylglycerol kinase (n-C18:1) (rxn08300_c0), EC 2.7.1.107
   ATP + 1,2-Diacyl-sn-glycerol dioctadec-11-enoyl <-> ADP + 1,2-dioctadec-11-enoyl-sn-glycerol 3-phosphate  (cytosol)
   Genes: ENSB:6nrl2BhBbFBGt74

105. CDP-diacylglycerol synthetase (n-C18:1) (rxn08312_c0), EC 2.7.7.41
   CTP + 1,2-dioctadec-11-enoyl-sn-glycerol 3-phosphate -> PPi + H+ + CDP-1,2-dioctadec-11-enoylglycerol  (cytosol)
   Genes: ENSB:8II4y1KJPapMGZp

106. diacylglycerol kinase (n-C16:0) (rxn08297_c0), EC 2.7.1.107
   ATP + 1,2-Diacyl-sn-glycerol dihexadecanoyl -> ADP + 1,2-dihexadecanoyl-sn-glycerol 3-phosphate  (cytosol)
   Genes: ENSB:6nrl2BhBbFBGt74

107. CDP-diacylglycerol synthetase (n-C16:0) (rxn08309_c0), EC 2.7.7.41
   CTP + 1,2-dihexadecanoyl-sn-glycerol 3-phosphate -> PPi + H+ + CDP-1,2-dihexadecanoylglycerol  (cytosol)
   Genes: ENSB:8II4y1KJPapMGZp

108. 11-methyl-3-hydroxy-dodecanoyl-ACP hydro-lyase (rxn05398_c0), EC 4.2.1.0
   11-methyl-3-hydroxy-dodecanoyl-ACP <-> H2O + 11-methyl-trans-dodec-2-enoyl-ACP  (cytosol)
   Genes: ENSB:1YPO-EpBJytsEw_ or ENSB:-QHEXS7AMzYnzC3 or ENSB:JG0HB2JzhMUQKu6

109. guanylate kinase (GMP:dATP) (rxn09562_c0)
   H+ + dATP + GMP <-> GDP + dADP  (cytosol)
   Genes: ENSB:YUgsr_xkpwx8B5a

110. RNA transcription (rxn13784_c0)
   -> RNA transcription  (cytosol)
   Genes: (ENSB:i0x_8S7GoTkRqs3 or ENSB:1DUdqDY8cTpkMbM) and ENSB:QDanCGXjkVp_32M and ENSB:jDD8YiyW_6_Ympe and ENSB:yX_DN_b8hNYsgTA and ENSB:wiZBUjVibfd68D6 and (ENSB:i0x_8S7GoTkRqs3 or ENSB:1DUdqDY8cTpkMbM) and ENSB:lPFaymK4shxnwWG and ENSB:T-Etj7tu66Yh6SH

111. 3-hydroxyacyl-[acyl-carrier-protein] dehydratase (n-C12:1) (rxn07976_c0), EC 4.2.1.61
   (R)-3-hydroxy-cis-dodec-5-enoyl-[acyl-carrier protein] <-> H2O + trans-3-cis-5-dodecenoyl-[acyl-carrier protein]  (cytosol)
   Genes: ENSB:1YPO-EpBJytsEw_ or ENSB:-QHEXS7AMzYnzC3 or ENSB:JG0HB2JzhMUQKu6

112. murein D,D-carboxypeptidase (murein5p4p) (periplasm) (rxn08893_c0), EC 3.4.16.4
   H2O + two linked disacharide pentapeptide and tetrapeptide murein units (uncrosslinked, middle of chain) <-> D-Alanine + two linked disacharide tetrapeptide murein units (uncrosslinked, middle of chain)  (cytosol)
   Genes: ENSB:wsK_eww2i8GfzxA

113. UDP-N-acetylmuramoyl-L-alanyl-D-gamma-glutamyl-meso-2,6-diaminopimelate-D-alanine L,D-carboxypeptidase (rxn09359_c0)
   H2O + UDP-N-acetylmuramoyl-L-alanyl-D-gamma-glutamyl-meso-2,6-diaminopimelate-D-alanine <-> D-Alanine + UDP-N-acetylmuramoyl-L-alanyl-D-gamma-glutamyl-meso-2-6-diaminopimelate  (cytosol)
   Genes: ENSB:DvSMpLQ6B-fsm02

114. murein D,D-carboxypeptidase (murein5px4p) (periplasm) (rxn08890_c0), EC 3.4.16.4
   H2O + two disacharide linked murein units, pentapeptide crosslinked tetrapeptide (A2pm->D-ala) (middle of chain) <-> D-Alanine + two disacharide linked murein units, tetrapeptide corsslinked tetrapeptide (A2pm->D-ala) (middle of chain)  (cytosol)
   Genes: ENSB:wsK_eww2i8GfzxA

115. murein D,D-endopeptidase (murein4px4p) (periplasm) (rxn08895_c0)
   H2O + two disacharide linked murein units, tetrapeptide corsslinked tetrapeptide (A2pm->D-ala) (middle of chain) <-> two linked disacharide tetrapeptide murein units (uncrosslinked, middle of chain)  (cytosol)
   Genes: ENSB:wsK_eww2i8GfzxA

116. glycogen synthase (ADPGlc) (rxn08615_c0), EC 2.4.1.21
   ADPglucose + glycogen(n-1) <-> ADP + Glycogen  (cytosol)
   Genes: ENSB:IzZp-bnxNZh0rZG

117. heptosyltransferase III (LPS core synthesis) (rxn08712_c0)
   ADP-L-glycero-D-manno-heptose + phospho-heptosyl-heptosyl-kdo2-lipidA <-> ADP + heptosyl-phospho-heptosyl-heptosyl-kdo2-lipidA  (cytosol)
   Genes: ENSB:4HpOPGlKcymq_Mu

118. Ferrocytochrome-c:oxygen oxidoreductase (rxn00058_c0), EC 1.7.2.1, 1.9.3.1
   O2 + 4 H+ + 4 Cytochrome c2+ -> 2 H2O + 4 Cytochrome c3+  (cytosol)
   Genes: ENSB:fenL_N4oM-f-p3I or ENSB:NoI55wLMK1vjquv or ENSB:51eNQTA7nhY2EfB or ENSB:swsRxvpGm2NQrJw

119. 14-methyl-3-hydroxy-hexa-decanoyl-ACP hydro-lyase (rxn05381_c0), EC 4.2.1.0
   14-methyl-3-hydroxy-hexa-decanoyl-ACP <-> H2O + 14-methyl-trans-hexa-dec-2-enoyl-ACP  (cytosol)
   Genes: ENSB:1YPO-EpBJytsEw_ or ENSB:-QHEXS7AMzYnzC3 or ENSB:JG0HB2JzhMUQKu6

120. aldehyde dehydrogenase (aminoacetaldehyde, NAD) (rxn05735_c0)
   H2O + NAD + Aminoacetaldehyde -> NADH + Glycine + 2 H+  (cytosol)
   Genes: ENSB:2mEobe030VhcM9O or ENSB:Oe_3eV9fG0fPT45 or ENSB:0kwIGRtwHLNm5x8

121. aminopeptidase (rxn12643_c0), EC 3.4.13.18
   H2O + Ala-Leu -> L-Alanine + L-Leucine  (cytosol)
   Genes: ENSB:06e9eb33P14tpnv or ENSB:DnDtuH9ClDhkG78 or ENSB:ViRXVv-PG_B1X5W

122. CTP:pyruvate 2-O-phosphotransferase (rxn00411_c0), EC 2.7.1.40
   Pyruvate + CTP -> Phosphoenolpyruvate + H+ + CDP  (cytosol)
   Genes: ENSB:g78bOGW6W7H-kfu

123. 15-methyl-3-hydroxy-hexa-decanoyl-ACP hydro-lyase (rxn05406_c0), EC 4.2.1.0
   15-methyl-3-hydroxy-hexa-decanoyl-ACP <-> H2O + 15-methyl-trans-hexa-dec-2-enoyl-ACP  (cytosol)
   Genes: ENSB:1YPO-EpBJytsEw_ or ENSB:-QHEXS7AMzYnzC3 or ENSB:JG0HB2JzhMUQKu6

124. FACOAL170(anteiso) (rxn05251_c0), EC 6.2.1.3
   ATP + CoA + fa12 -> PPi + AMP + fa12coa  (cytosol)
   Genes: ENSB:IzvHwDQa8ANRJDq or ENSB:83l_wPdW8FarK-P

125. Protein biosynthesis (rxn13782_c0)
   -> Protein biosynthesis  (cytosol)
   Genes: ENSB:zmRDi941XJmpU15 or ENSB:0DqJUHizGxhtoyx or (ENSB:nSvQNd0X96ouAAQ and ENSB:X5mFSG6ZgscXKVH and ENSB:almrP65H0NdwrSt and ENSB:rA4F_sfJAnLIupS and ENSB:Sar7BxVc6POSC3u and ENSB:I9nuOBgb0fd4h4b and ENSB:fA_IlQnNnDl9FS9 and ENSB:-n5wXf1LO5FDA7n and ENSB:dsbKLpbhr6_r_7z and ENSB:c4soXAjrTrbmSCC and ENSB:lOpyrYCGegw3ar7 and ENSB:MWSi2yxTIRj1YOy and ENSB:wYeATYr3kzEjany and ENSB:-8l4nOCAv-EiR3A and ENSB:a5vvefsvIp3q_7V and ENSB:qtSWiZq8QsbJnrj and ENSB:3-tXpgs7VpRFbnK and ENSB:qfLNheV45ZRqIhI and ENSB:3tEvWPSrS3h4mr4 and ENSB:R5w0dba2apBZ5M5 and ENSB:-e9D_eC4rRRkmsJ and ENSB:CoFV9PaJ1Nmu-tN and ENSB:JpgnuXHin7SekPa and ENSB:86R6KGEXCazxDiY and ENSB:5Ykq7iZH2htDS69 and ENSB:W-tCvI9RRKDyloW and ENSB:-d6odl3sMykgyq_ and ENSB:oG8CGSlnr9bz_CX and ENSB:orGu0huEr0y8_1A and ENSB:rof8Q2xo5MX7zVT and ENSB:hKWRDb06HIeX5nC and ENSB:BYKFr7gAHF5ne8C and ENSB:ufcF9gNJWXTdBGv and ENSB:MvIv6I1988JspqK and ENSB:2nEVqQmSoCzVsh9 and ENSB:KmoAEsqtaHUKk9E and ENSB:ESUPSGQw5AwsdIF and ENSB:YtuKSb_VFsbzN8R and ENSB:6lY-CzVGktn9Tur and ENSB:TUac_eoqkW0oMsY and ENSB:bKXJ0TB10BjtJS9 and ENSB:I0S_FKGHkM471GN and ENSB:iQT1WIxFRUem3Nu and ENSB:AVIkOp48FAjmZbx and ENSB:rhkT4PEXAFloQEV and ENSB:4xpp73NmMSMCvha and ENSB:dZLkuVxGXTwKHLs and ENSB:0dVJWPUW3m0QJ4r and ENSB:-txc7aKA3qkXPtn and ENSB:zF4yBi0sChlfk-6 and ENSB:pSQCUI4EgIjJ2mC and ENSB:fdqA8qeah3Jdqck and ENSB:7PemluOPbQbXIhD and ENSB:SWIC82y0RhNrmsr and ENSB:HQm6lBk6BjWSTYq and ENSB:YJNZrYAKyBMmn4Y and ENSB:WmkA0jA59d3sjXw and ENSB:oJb75b9bpUC8c45 and ENSB:yAl0TPiZcFLWlB5 and ENSB:CGXsb3JSBu97saD and ENSB:2q1lMuctUCfCzw1 and ENSB:qHQkz6A8Yp_1Qxl and ENSB:SSik5nzyEVEZAJt and ENSB:H6sKU5hFOoh6R0K and ENSB:2RzTkOEJ05Ag_KI and ENSB:cFHlxGg-QXvLEvM and ENSB:8eHgL9n4QEufzfp and ENSB:SkHEFF6619wruIL) or ENSB:athwVOZbnrnE9Az or ENSB:VE1z2lYqaP7E59m

126. polyphosphate kinase (rxn09176_c0), EC 2.7.4.1
   ATP + Phosphate <-> ADP + PPi  (cytosol)
   Genes: ENSB:ktzzPFk2VQLvOHV or ENSB:AoDyo7cDe_SxnsD

127. dTDP-6-deoxy-L-mannose:NADP+ 4-oxidoreductase (rxn03269_c0), EC 1.1.1.133
   NADP + GDP-L-rhamnose <-> NADPH + H+ + GDP-4-oxo-L-rhamnose  (cytosol)
   Genes: ENSB:zq8VaXxTnDyKBca or ENSB:VM6ItO_ppyPGv5b

128. aldehyde dehydrogenase (glyoxylate, NAD) (rxn05734_c0)
   H2O + NAD + Glyoxalate <-> NADH + 2 H+ + Oxalate  (cytosol)
   Genes: ENSB:2mEobe030VhcM9O or ENSB:Oe_3eV9fG0fPT45 or ENSB:0kwIGRtwHLNm5x8

129. isohexadecanoyl-Diacylglycerol kinase (rxn10258_c0), EC 2.7.1.107
   ATP + 1,2-Diisohexadecanoyl-sn-glycerol -> ADP + 1,2-diisohexadecanoyl-sn-glycerol 3-phosphate  (cytosol)
   Genes: ENSB:6nrl2BhBbFBGt74

130. isohexadecanoyl-phosphatidate cytidylyltransferase (rxn10225_c0), EC 2.7.7.41
   CTP + 1,2-diisohexadecanoyl-sn-glycerol 3-phosphate -> PPi + H+ + CDP-1,2-diisohexadecanoylglycerol  (cytosol)
   Genes: ENSB:8II4y1KJPapMGZp

131. diacylglycerol kinase (n-C18:0) (rxn08299_c0), EC 2.7.1.107
   ATP + 1,2-Diacyl-sn-glycerol dioctadecanoyl -> ADP + 1,2-dioctadecanoyl-sn-glycerol 3-phosphate  (cytosol)
   Genes: ENSB:6nrl2BhBbFBGt74

132. Phospholipase A1 (phosphatidate, n-C18:0) (periplasm) (rxn09128_c0), EC 3.1.1.32
   H2O + 1,2-dioctadecanoyl-sn-glycerol 3-phosphate <-> H+ + ocdca + 2-octadecanoyl-sn-glycerol 3-phosphate  (cytosol)
   Genes: ENSB:DqPZDV8xHhxv9eD

133. CDP-diacylglycerol synthetase (n-C18:0) (rxn08311_c0), EC 2.7.7.41
   CTP + 1,2-dioctadecanoyl-sn-glycerol 3-phosphate -> PPi + H+ + CDP-1,2-dioctadecanoylglycerol  (cytosol)
   Genes: ENSB:8II4y1KJPapMGZp

134. Malate dehydrogenase (menaquinone 8 as acceptor) (rxn08901_c0), EC 1.1.99.16
   L-Malate + Menaquinone 8 -> Oxaloacetate + Menaquinol 8  (cytosol)
   Genes: ENSB:mshtzz0NNrM4lj6

135. fatty-acid--CoA ligase (hexadecenoate), peroxisomal (rxn09450_c0)
   ATP + CoA + hexadecenoate -> PPi + AMP + Hexadecenoyl-CoA  (cytosol)
   Genes: ENSB:IzvHwDQa8ANRJDq or ENSB:83l_wPdW8FarK-P

136. 1-Deoxy-D-xylulose kinase (rxn08380_c0), EC 2.7.1.-
   ATP + 1-Deoxy-D-xylulose -> ADP + H+ + 1-deoxy-D-xylulose5-phosphate  (cytosol)
   Genes: ENSB:zJg2CmCEZpqU47k or ENSB:jV9ovpm7eD-dFCm

137. 1-octadec-7-enoyl-sn-glycerol 3-phosphate O-acyltransferase (n-C18:1) (rxn08089_c0), EC 2.3.1.51
   H+ + Octadecenoyl-ACP + 1-octadec-11-enoyl-sn-glycerol 3-phosphate -> ACP + 1,2-dioctadec-11-enoyl-sn-glycerol 3-phosphate  (cytosol)
   Genes: ENSB:Ff6rTXMroAZ_5iC or ENSB:1X2ia15rZOk0ExW

138. isoheptadecanoyl-Diacylglycerol kinase (rxn10253_c0), EC 2.7.1.107
   ATP + 1,2-Diisoheptadecanoyl-sn-glycerol <-> ADP + 1,2-diisoheptadecanoyl-sn-glycerol 3-phosphate  (cytosol)
   Genes: ENSB:6nrl2BhBbFBGt74

139. isoheptadecanoyl-phosphatidate cytidylyltransferase (rxn10220_c0), EC 2.7.7.41
   CTP + 1,2-diisoheptadecanoyl-sn-glycerol 3-phosphate -> PPi + H+ + CDP-1,2-diisoheptadecanoylglycerol  (cytosol)
   Genes: ENSB:8II4y1KJPapMGZp

140. 3-hydroxyacyl-[acyl-carrier-protein] dehydratase (n-C18:0) (rxn07979_c0), EC 4.2.1.61
   R-3-Hydroxyoctadecanoyl-acyl-carrierprotein- <-> H2O + trans-octadec-2-enoyl-[acyl-carrier protein]  (cytosol)
   Genes: ENSB:1YPO-EpBJytsEw_ or ENSB:-QHEXS7AMzYnzC3 or ENSB:JG0HB2JzhMUQKu6

141. 10-methyl-3-hydroxy-dodecanoyl-ACP hydro-lyase (rxn05373_c0), EC 4.2.1.0
   10-methyl-3-hydroxy-dodecanoyl-ACP <-> H2O + 10-methyl-trans-dodec-2-enoyl-ACP  (cytosol)
   Genes: ENSB:1YPO-EpBJytsEw_ or ENSB:-QHEXS7AMzYnzC3 or ENSB:JG0HB2JzhMUQKu6

142. 3-Oxooctodecanoyl-ACP:malonyl-[acyl-carrier-protein] C-acyltransferase (decarboxylating) (rxn05460_c0), EC 2.3.1.0
   hexadecanoyl-acp + Malonyl-acyl-carrierprotein- -> CO2 + ACP + 3-Oxooctodecanoyl-ACP  (cytosol)
   Genes: ENSB:fqfmkXdkyjMZBkR or ENSB:15vG5X0jI7wYIZJ or ENSB:iJBEvdLSI43D3Ir or ENSB:iimTuXjth2aECjS or ENSB:G7OxNwsjLXrvqzj or ENSB:Kl1ABAFGW69wTXT

143. 3-Hydroxyoctodecanoyl-ACP:NADP+ oxidoreductase (rxn05461_c0), EC 1.1.1.0
   NADPH + H+ + 3-Oxooctodecanoyl-ACP <-> NADP + 3-Hydroxyoctodecanoyl-ACP  (cytosol)
   Genes: ENSB:BcFHLZUXw3yUESa

144. trans-Octodec-2-enoyl-ACP hydro-lyase (rxn05462_c0), EC 4.2.1.0
   3-Hydroxyoctodecanoyl-ACP <-> H2O + trans-Octodec-2-enoyl-ACP  (cytosol)
   Genes: ENSB:1YPO-EpBJytsEw_ or ENSB:-QHEXS7AMzYnzC3 or ENSB:JG0HB2JzhMUQKu6

145. nitric oxide, NAD(P)H2:oxygen oxidoreductase (rxn03990_c0), EC 1.14.12.17
   NADH + 2 O2 + 2 NO -> NAD + H+ + 2 Nitrate  (cytosol)
   Genes: ENSB:lAOXh1nLzSywH9a

146. anteisopentadecanoyl-Diacylglycerol kinase (rxn10257_c0), EC 2.7.1.107
   ATP + 1,2-Dianteisopentadecanoyl-sn-glycerol <-> ADP + 1,2-dianteisopentadecanoyl-sn-glycerol 3-phosphate  (cytosol)
   Genes: ENSB:6nrl2BhBbFBGt74

147. anteisopentadecanoyl-phosphatidate cytidylyltransferase (rxn10224_c0), EC 2.7.7.41
   CTP + 1,2-dianteisopentadecanoyl-sn-glycerol 3-phosphate -> PPi + H+ + CDP-1,2-dianteisopentadecanoylglycerol  (cytosol)
   Genes: ENSB:8II4y1KJPapMGZp

148. FACOAL140(ISO) (rxn05247_c0), EC 6.2.1.3
   ATP + CoA + fa1 -> PPi + AMP + fa1coa  (cytosol)
   Genes: ENSB:IzvHwDQa8ANRJDq or ENSB:83l_wPdW8FarK-P

149. nitric oxide, NADPH2:oxygen oxidoreductase (rxn03991_c0), EC 1.14.12.17
   NADPH + 2 O2 + 2 NO -> NADP + H+ + 2 Nitrate  (cytosol)
   Genes: ENSB:lAOXh1nLzSywH9a

150. Glycerone phosphate phosphohydrolase (alkaline optimum) (rxn00743_c0), EC 3.1.3.1, 3.1.3.2
   H2O + Glycerone-phosphate -> Phosphate + Glycerone  (cytosol)
   Genes: ENSB:3ognxakJ-Xu8FFL or ENSB:zBmRFJFlT7QAonq or ENSB:PrEQMCtVTANpJ5E

151. FACOAL170(ISO) (rxn05252_c0), EC 6.2.1.3
   ATP + CoA + fa11 -> PPi + AMP + fa11coa  (cytosol)
   Genes: ENSB:IzvHwDQa8ANRJDq or ENSB:83l_wPdW8FarK-P

152. 4-methyl-3-hydroxy-hexanoyl-ACP hydro-lyase (rxn05361_c0), EC 4.2.1.0
   4-methyl-3-hydroxy-hexanoyl-ACP <-> H2O + 4-methyl-trans-hex-2-enoyl-ACP  (cytosol)
   Genes: ENSB:1YPO-EpBJytsEw_ or ENSB:-QHEXS7AMzYnzC3 or ENSB:JG0HB2JzhMUQKu6

153. FACOAL150(ISO) (rxn05249_c0), EC 6.2.1.3
   ATP + CoA + fa3 -> PPi + AMP + fa3coa  (cytosol)
   Genes: ENSB:IzvHwDQa8ANRJDq or ENSB:83l_wPdW8FarK-P

154. Dihydrolipoamide:NAD+ oxidoreductase (rxn01241_c0), EC 1.8.1.4
   NAD + Dihydrolipoamide <-> NADH + H+ + Lipoamide  (cytosol)
   Genes: ENSB:xIscyfOjOD39TpN or ENSB:nuVELyWzdLphIId or ENSB:xIscyfOjOD39TpN

155. murein D,D-endopeptidase (murein4px4px4p) (periplasm) (rxn08898_c0)
   H2O + three disacharide linked murein units (tetrapeptide crosslinked tetrapeptide (A2pm->D-ala) & tetrapeptide corsslinked tetrapeptide (A2pm->D-ala)) (middle of chain) <-> three disacharide linked murein units (tetrapeptide crosslinked tetrapeptide (A2pm->D-ala), one uncrosslinked tetrapaptide) (middle of chain)  (cytosol)
   Genes: ENSB:wsK_eww2i8GfzxA

156. diacylglycerol kinase (n-C12:0) (rxn08294_c0), EC 2.7.1.107
   ATP + 1,2-Diacyl-sn-glycerol didodecanoyl -> ADP + 1,2-didodecanoyl-sn-glycerol 3-phosphate  (cytosol)
   Genes: ENSB:6nrl2BhBbFBGt74

157. CDP-diacylglycerol synthetase (n-C12:0) (rxn08306_c0), EC 2.7.7.41
   CTP + 1,2-didodecanoyl-sn-glycerol 3-phosphate -> PPi + H+ + CDP-1,2-didodecanoylglycerol  (cytosol)
   Genes: ENSB:8II4y1KJPapMGZp

158. 3-hydroxyacyl-[acyl-carrier-protein] dehydratase (n-C14:1) (rxn07977_c0), EC 4.2.1.61
   (R)-3-hydroxy-cis-myristol-7-eoyl-[acyl-carrier protein] <-> H2O + trans-3-cis-7-myristoleoyl-[acyl-carrier protein]  (cytosol)
   Genes: ENSB:1YPO-EpBJytsEw_ or ENSB:-QHEXS7AMzYnzC3 or ENSB:JG0HB2JzhMUQKu6

159. Nomega,Nomega'-dimethyl-L-arginine dimethylamidohydrolase (rxn01819_c0), EC 3.5.3.18
   H2O + NG,NG-Dimethyl-L-arginine -> Citrulline + (CH3)2NH  (cytosol)
   Genes: ENSB:MUo6HYfJbcyx8KF

160. Acetamide amidohydrolase (rxn00231_c0), EC 3.5.1.4
   H2O + Acetamide -> NH3 + Acetate  (cytosol)
   Genes: ENSB:54i6Zhm1ZARVZyM or ENSB:6sntLHwniPVXTsm

161. protein-dithiol:NADP+ oxidoreductase (rxn06526_c0), EC 1.8.1.8
   NADP + Protein dithiol <-> NADPH + H+ + Protein disulfide  (cytosol)
   Genes: ENSB:JEyhQFF8TCAo8pt or ENSB:Erojvjww5LXkb-f

162. 4-amino-2-methyl-5-phosphomethylpyrimidine synthetase (rxn08131_c0)
   H2O + NAD + AIR <-> NADH + 2 Formate + 4 H+ + 4-Amino-5-phosphomethyl-2-methylpyrimidine  (cytosol)
   Genes: ENSB:kQH6X4oRTw6KuhX

163. isotetradecanoyl-Diacylglycerol kinase (rxn10255_c0), EC 2.7.1.107
   ATP + 1,2-Diisotetradecanoyl-sn-glycerol <-> ADP + 1,2-diisotetradecanoyl-sn-glycerol 3-phosphate  (cytosol)
   Genes: ENSB:6nrl2BhBbFBGt74

164. isotetradecanoyl-phosphatidate cytidylyltransferase (rxn10222_c0), EC 2.7.7.41
   CTP + 1,2-diisotetradecanoyl-sn-glycerol 3-phosphate -> PPi + H+ + CDP-1,2-diisotetradecanoylglycerol  (cytosol)
   Genes: ENSB:8II4y1KJPapMGZp

165. polyphosphate kinase (rxn00104_c0), EC 2.7.4.1
   ATP + PPi + H+ <-> ADP + Triphosphate  (cytosol)
   Genes: ENSB:ktzzPFk2VQLvOHV or ENSB:AoDyo7cDe_SxnsD

166. adenylate kinase (Inorganic triphosphate) (rxn10052_c0)
   AMP + Triphosphate <-> ADP + PPi  (cytosol)
   Genes: ENSB:XrTJtr2fDKvU5Il

167. rxn42230_c0, EC 2.5.1.17
   2 ATP + Reduced-Flavoproteins + 2 Cbi(II) <-> 3 H+ + 2 Triphosphate + 2 Adenosyl cobinamide + Oxidized-Flavoproteins  (cytosol)
   Genes: ENSB:fu3S891hA9uascJ

168. fatty-acid--CoA ligase (octadecenoate) (rxn09448_c0)
   ATP + CoA + octadecenoate -> PPi + AMP + Octadecenoyl-CoA  (cytosol)
   Genes: ENSB:IzvHwDQa8ANRJDq or ENSB:83l_wPdW8FarK-P

169. Nucleoside triphosphate pyrophosphorylase (dttp) (rxn09014_c0), EC 3.6.1.-
   H2O + TTP -> PPi + 2 H+ + dTMP  (cytosol)
   Genes: ENSB:5bJsejBhVHTS_er

170. diacylglycerol kinase (n-C14:0) (rxn08295_c0), EC 2.7.1.107
   ATP + 1,2-Diacyl-sn-glycerol ditetradecanoyl -> ADP + 1,2-ditetradecanoyl-sn-glycerol 3-phosphate  (cytosol)
   Genes: ENSB:6nrl2BhBbFBGt74

171. (S)-2-Aceto-2-hydroxybutanoate pyruvate-lyase (carboxylating) (rxn03194_c0), EC 2.2.1.6
   2-Oxobutyrate + 2-Hydroxyethyl-ThPP <-> TPP + 2-Aceto-2-hydroxybutanoate  (cytosol)
   Genes: ENSB:zWYP8lHxAGtLfvz and ENSB:2FcLkSeLt09485u

172. 4-(phosphonooxy)threonine:NAD oxidoreductase (rxn11663_c0), EC 1.1.1.262
   NAD + 4-(Phosphonooxy)-threonine -> NADH + CO2 + 3-Amino-2-oxopropyl phosphate  (cytosol)
   Genes: ENSB:bLpmrW3BmoIG9_y

173. diacylglycerol kinase (n-C16:1) (rxn08298_c0), EC 2.7.1.107
   ATP + 1,2-Diacyl-sn-glycerol dihexadec-9-enoyl -> ADP + 1,2-dihexadec-9-enoyl-sn-glycerol 3-phosphate  (cytosol)
   Genes: ENSB:6nrl2BhBbFBGt74

174. CDP-diacylglycerol synthetase (n-C16:1) (rxn08310_c0), EC 2.7.7.41
   CTP + 1,2-dihexadec-9-enoyl-sn-glycerol 3-phosphate -> PPi + H+ + CDP-1,2-dihexadec-9-enoylglycerol  (cytosol)
   Genes: ENSB:8II4y1KJPapMGZp

175. rxn04132 (rxn04132_c0)
   H2O + 5-Hydroxyisourate -> CO2 + H+ + (R)-Allantoin  (cytosol)

176. rxn04133 (rxn04133_c0)
   H2O + 5-Hydroxyisourate -> CO2 + H+ + Allantoin  (cytosol)

177. RXN-13329 (rxn23589_c0)
   NH3 + Glyoxalate -> H2O + Iminoglycine  (cytosol)

178. enterobactin Fe(III) binding (spontaneous) (rxn08502_e0)
   Enterobactin + fe3 -> Fe-enterochlin  (extracellular)

179. biotin-carboxyl-carrier-protein:carbon-dioxide ligase (ADP-forming) (rxn06672_c0), EC 6.3.4.14
   ATP + H2CO3 + Holo-[carboxylase] -> ADP + Phosphate + H+ + Carboxybiotin-carboxyl-carrier protein  (cytosol)
   Genes: ENSB:7-fUb3ydas8exCH and ENSB:_SGcvhmw68sF1Mm

180. Acetyl-CoA:carbon-dioxide ligase (ADP-forming) (rxn06673_c0), EC 6.4.1.2
   Acetyl-CoA + Carboxybiotin-carboxyl-carrier protein -> Malonyl-CoA + Holo-[carboxylase]  (cytosol)
   Genes: ENSB:pVc1cZsUss-2Lkq and ENSB:Lnogfodw2o9y0e_